L-phenylalanine degradation II (anaerobic) in an organism or community that the file does not name
Subsystem of Oscillatoria-nigro-viridis (paromita98/RECONSTRUCTION-OF-GENOME-SCALE-METABOLIC-MODEL), a genome-scale metabolic model of an organism or community that the file does not name. It holds 6 reactions and 5 genes.

- 2-Oxoglutarate + L-Tryptophan ⇌ L-Glutamate + Indolepyruvate in the cytosol. L-Tryptophan:2-oxoglutarate aminotransferase (EC 2.6.1.1, 2.6.1.57, 2.6.1.27), encoded by NC_019729_1_1965536_1966696.
- 2-Oxoglutarate + L-Phenylalanine ⇌ L-Glutamate + Phenylpyruvate in the cytosol. L-Phenylalanine:2-oxoglutarate aminotransferase (EC 2.6.1.1, 2.6.1.57, 2.6.1.27), encoded by NC_019729_1_1965536_1966696 or NC_019729_1_4043590_4044735.
- 2-Oxoglutarate + 5-Hydroxy-L-tryptophan ⇌ L-Glutamate + 5-Hydroxyindolepyruvate in the cytosol. 5-Hydroxy-L-tryptophan:2-oxoglutarate aminotransferase (EC 2.6.1.1, 2.6.1.57, 2.6.1.27), encoded by NC_019729_1_1965536_1966696.
- H+ + Phenylpyruvate → CO2 + alpha-Tolualdehyde in the cytosol. phenylpyruvate carboxy-lyase (phenylacetaldehyde-forming) (EC 4.1.1.43), no gene assigned.
- H2O + NAD + alpha-Tolualdehyde ⇌ H+ + NADH + PACT in the cytosol. Phenylacetaldehyde:NAD+ oxidoreductase (EC 1.2.1.5), encoded by NC_019729_1_153372_151996 or NC_019729_1_3263747_3262245 or NC_019729_1_976207_977715.
- H+ + Indolepyruvate → CO2 + Indoleacetaldehyde in the cytosol. 3-(indol-3-yl)pyruvate carboxy-lyase [(2-indol-3-yl)acetaldehyde-forming] (EC 4.1.1.43), no gene assigned.